One subsystem of KBase model GCF_000325705.1, a genome-scale metabolic model of Echinicola vietnamensis DSM 17526: 4 reactions and 2 genes.
The model file names no subsystems; reactions are grouped by the subsystem or pathway that their identifiers have in BiGG, VMH, KEGG or MetaCyc, so a group may be only a fragment of its pathway.

- Glycerone-phosphate → Phosphate + 2-Oxopropanal in the cytosol. glycerone-phosphate phosphate-lyase (methylglyoxal-forming) (EC 4.2.3.3), encoded by ECHVI_RS11600.
- PPi + Propionyladenylate → ATP + Propionate in the cytosol. ATP:propanoate adenylyltransferase (EC 6.2.1.1, 6.2.1.17), encoded by ECHVI_RS06175.
- ATP + CoA + Propionate ⇌ ADP + Phosphate + Propionyl-CoA in the cytosol. Propanoate:CoA ligase (ADP-forming) (EC 6.2.1.13), encoded by ECHVI_RS06175.
- CoA + Propionyladenylate → AMP + H+ + Propionyl-CoA in the cytosol. Propionyladenylate:CoA propionyltransferase (EC 6.2.1.1, 6.2.1.17), encoded by ECHVI_RS06175.

Subsystem: Propanoate metabolism